One subsystem of AGORA2 Acinetobacter radioresistens SK82, a genome-scale metabolic model of Acinetobacter radioresistens SK82, version 2.01: 190 reactions and 63 genes (part 1 of 2).

1. 2-Acyl-1-(1-alkenyl)-sn-glycero-3-phosphate hydrolase
   2-Acyl-1-(1-Alkenyl)-Sn-Glycero-3-Phosphate + Water ⇌ 1-Alkenyl-2-acylglycerol + 2 proton + hydrogenphosphate  (cytosol)
   Genes: WP_005018839.1

2. CDPcholine:1-alkenyl-2-acylglycerol cholinephosphotransferase
   1-Alkenyl-2-acylglycerol + CDPcholine ⇌ Choline plasmalogen + CMP + proton  (cytosol)
   Genes: DOM24_RS07060

3. Alkyl Acylglycerol Phosphoethanolamine Transferase
   1-alkyl 2-acylglycerol + CDP-ethanolamine(1-) + proton → 1-alkyl 2-acylglycerol 3-phosphoethanolamine + CMP + Water  (cytosol)
   Genes: ACIRA0001_RS10600 or mraY

4. Acetyl-CoA:1-alkyl-sn-glycero-3-phosphate 2-O-acetyltransferase
   1-alkyl-sn-glycerol 3-phosphate(1-) + Acetyl-CoA + proton ⇌ 2-Acetyl-1-alkyl-sn-glycero-3-phosphate + Coenzyme A  (cytosol)
   Genes: WP_005019207.1 or ACIRA0001_RS11305

5. 14-methyl-hexa-decanoyl-ACP[acyl-carrier-protein] transferase, EC 2.3.1.180
   14-methyl-hexa-decanoyl-ACP + Coenzyme A ⇌ acyl carrier protein + fa12coa,Anteiso-C17:0 CoA Anteisoheptadecanoyl-CoA  (cytosol)
   Genes: ACIRA0001_RS02820 or WP_005018871.1 or ACIRA0001_RS09470

6. 2-methylbutanoyl-CoA[acyl-carrier-protein] transferase, EC 2.3.1.180
   2-methylbutanoyl-CoA(4-) + acyl carrier protein ⇌ 2-methylbutanoyl-ACP,2-methylbutyryl-ACP + Coenzyme A  (cytosol)
   Genes: ACIRA0001_RS02820 or ACIRA0001_RS09470 or WP_005018871.1

7. 12-methyl-tetra-decanoyl-ACP[acyl-carrier-protein] transferase, EC 2.3.1.180
   12-methyl-tetra-decanoyl-ACP + Coenzyme A ⇌ acyl carrier protein + fa4coa,Anteiso-C15:0 CoA Anteisopentadecanoyl-CoA  (cytosol)
   Genes: ACIRA0001_RS02820 or WP_005018871.1 or ACIRA0001_RS09470

8. 2-methylpropionyl-CoA[acyl-carrier-protein] transferase, EC 2.3.1.180
   acyl carrier protein + isobutyryl-CoA(4-) ⇌ 2-methylpropionyl-ACP,isobutyryl-ACP + Coenzyme A  (cytosol)
   Genes: ACIRA0001_RS09470 or WP_005018871.1 or ACIRA0001_RS02820

9. 14-methyl-pentadecanoyl-ACP[acyl-carrier-protein] transferase, EC 2.3.1.180
   14-methyl-pentadecanoyl-ACP + Coenzyme A ⇌ acyl carrier protein + fa6coa,Iso-C16:0 CoA Isohexadecanoyl-CoA  (cytosol)
   Genes: ACIRA0001_RS09470 or WP_005018871.1 or ACIRA0001_RS02820

10. 15-methyl-hexa-decanoyl-ACP[acyl-carrier-protein] transferase, EC 2.3.1.180
   15-methyl-hexa-decanoyl-ACP + Coenzyme A ⇌ acyl carrier protein + fa11coa, Iso-C17:0 CoA Isoheptadecanoyl-CoA  (cytosol)
   Genes: WP_005018871.1 or ACIRA0001_RS09470 or ACIRA0001_RS02820

11. 13-methyl-tetra-decanoyl-ACP[acyl-carrier-protein] transferase, EC 2.3.1.180
   13-methyl-tetra-decanoyl-ACP + Coenzyme A ⇌ acyl carrier protein + fa3coa,Iso-C15:0 CoA Isopentadecanoyl-CoA  (cytosol)
   Genes: ACIRA0001_RS09470 or WP_005018871.1 or ACIRA0001_RS02820

12. 12-methyl-tridecanoyl-ACP[acyl-carrier-protein] transferase, EC 2.3.1.180
   12-methyl-tridecanoyl-ACP + Coenzyme A ⇌ acyl carrier protein + fa1coa,Iso-C14:0 CoA Isotetradecanoyl-CoA  (cytosol)
   Genes: ACIRA0001_RS02820 or ACIRA0001_RS09470 or WP_005018871.1

13. 3-methylbutanoyl-CoA[acyl-carrier-protein] transferase, EC 2.3.1.180
   acyl carrier protein + Isovaleryl-CoA ⇌ 3-methylbutanoyl-ACP,isovaleryl-ACP + Coenzyme A  (cytosol)
   Genes: ACIRA0001_RS02820 or ACIRA0001_RS09470 or WP_005018871.1

14. hexadecanoyl-ACP[acyl-carrier-protein] transferase, EC 2.3.1.180
   Coenzyme A + Palmitoyl-ACP (n-C16:0ACP) ⇌ acyl carrier protein + Palmitoyl-CoA (n-C16:0CoA)  (cytosol)
   Genes: ACIRA0001_RS02820 or ACIRA0001_RS09470 or WP_005018871.1

15. stearyl-ACP[acyl-carrier-protein] transferase, EC 2.3.1.180
   Coenzyme A + Octadecanoyl-ACP (n-C18:0ACP) ⇌ acyl carrier protein + Stearoyl-CoA (n-C18:0CoA)  (cytosol)
   Genes: ACIRA0001_RS02820 or ACIRA0001_RS09470 or WP_005018871.1

16. tetradecanoyl-ACP[acyl-carrier-protein] transferase, EC 2.3.1.180
   Coenzyme A + Myristoyl-ACP (n-C14:0ACP) ⇌ acyl carrier protein + Tetradecanoyl-CoA (n-C14:0CoA)  (cytosol)
   Genes: ACIRA0001_RS02820 or ACIRA0001_RS09470 or WP_005018871.1

17. myristoyl-1-acylglycerol-3-phosphate O-acyltransferase, EC 2.3.1.51
   1-tetradecanoyl-sn-glycerol 3-phosphate + Tetradecanoyl-CoA (n-C14:0CoA) → Coenzyme A + 1,2-ditetradecanoyl-sn-glycerol 3-phosphate  (cytosol)
   Genes: ACIRA0001_RS03685 or ACIRA0001_RS07820

18. CDP-diacylglycerol synthetase (n-C14:0), EC 2.7.7.41
   CTP + proton + 1,2-ditetradecanoyl-sn-glycerol 3-phosphate → CDP-1,2-ditetradecanoylglycerol + Diphosphate  (cytosol)
   Genes: DOM24_RS05685 or ACIRA0001_RS11680

19. Phosphatidylglycerol synthase (n-C14:0), EC 2.7.8.5
   CDP-1,2-ditetradecanoylglycerol + Glycerol 3-phosphate → CMP + proton + Phosphatidylglycerophosphate (ditetradecanoyl, n-C14:0)  (cytosol)
   Genes: ACIRA0001_RS15740 or pgsA

20. phosphatidylglycerol phosphate phosphatase (n-C14:0), EC 3.1.3.27
   Water + Phosphatidylglycerophosphate (ditetradecanoyl, n-C14:0) → Phosphatidylglycerol (ditetradecanoyl, n-C14:0) + hydrogenphosphate  (cytosol)
   Genes: WP_005404828.1 or ACIRA0001_RS00265

21. myristoyl-cardiolipin synthase, EC 2.7.8.-
   2 Phosphatidylglycerol (ditetradecanoyl, n-C14:0) ⇌ cardiolipin (tetratetradecanoyl, n-C14:0) + Glycerol  (cytosol)
   Genes: ACIRA0001_RS05065 or ACIRA0001_RS07815

22. palmitoyl-cardiolipin synthase, EC 2.7.8.-
   2 Phosphatidylglycerol (dihexadecanoyl, n-C16:0) ⇌ cardiolipin (tetrahexadecanoyl, n-C16:0) + Glycerol  (cytosol)
   Genes: ACIRA0001_RS05065 or ACIRA0001_RS07815

23. stearoyl-cardiolipin synthase, EC 2.7.8.-
   2 Phosphatidylglycerol (dioctadecanoyl, n-C18:0) ⇌ cardiolipin (tetraoctadecanoyl, n-C18:0) + Glycerol  (cytosol)
   Genes: ACIRA0001_RS05065 or ACIRA0001_RS07815

24. anteisopentadecanoyl-cardiolipin synthase, EC 2.7.8.-
   2 Phosphatidylglycerol (12-methyl-tetradecanoyl, anteiso-C15) ⇌ cardiolipin (12-methyl-tetradecanoyl, anteiso-C15) + Glycerol  (cytosol)
   Genes: ACIRA0001_RS05065 or ACIRA0001_RS07815

25. anteisoheptadecanoyl-cardiolipin synthase, EC 2.7.8.-
   2 Phosphatidylglycerol (14-methyl-hexadecanoyl, anteiso-C17) ⇌ cardiolipin (14-methyl-hexadecanoyl, anteiso-C17) + Glycerol  (cytosol)
   Genes: ACIRA0001_RS07815 or ACIRA0001_RS05065

26. isotetradecanoyl-cardiolipin synthase, EC 2.7.8.-
   2 Phosphatidylglycerol (12-methyltridecanoyl, iso-C14) ⇌ cardiolipin (12-methyl-tridecanoyl, iso-C14) + Glycerol  (cytosol)
   Genes: ACIRA0001_RS07815 or ACIRA0001_RS05065

27. isopentadecanoyl-cardiolipin synthase, EC 2.7.8.-
   2 Phosphatidylglycerol (13-methyltetradecanoyl, iso-C15) ⇌ cardiolipin (13-methyl-tetradecanoyl, iso-C15) + Glycerol  (cytosol)
   Genes: ACIRA0001_RS05065 or ACIRA0001_RS07815

28. isohexadecanoyl-cardiolipin synthase, EC 2.7.8.-
   2 Phosphatidylglycerol (14-methylpentadecanoyl, iso-C16) ⇌ cardiolipin (14-methyl-pentadecanoyl, iso-C16) + Glycerol  (cytosol)
   Genes: ACIRA0001_RS07815 or ACIRA0001_RS05065

29. isoheptadecanoyl-cardiolipin synthase, EC 2.7.8.-
   2 Phosphatidylglycerol (15-methyl-hexadecanoyl, iso-C17) ⇌ cardiolipin (15-methyl-hexadecanoyl, iso-C17) + Glycerol  (cytosol)
   Genes: ACIRA0001_RS05065 or ACIRA0001_RS07815

30. Glycerol Kinase, EC 2.7.1.30
   ATP + Glycerol → ADP + Glycerol 3-phosphate + proton  (cytosol)
   Genes: ACIRA0001_RS09035 or WP_005018953.1

31. glycerol-3-phosphate acyltransferase (C12:0), EC 2.3.1.15
   Dodecanoyl-ACP (n-C12:0ACP) + Glycerol 3-phosphate → 1-acyl-sn-glycerol 3-phosphate(2-) + acyl carrier protein  (cytosol)
   Genes: ACIRA0001_RS08740

32. 1-tetradecanoyl-sn-glycerol 3-phosphate O-acyltransferase (n-C12:0), EC 2.3.1.51
   1-acyl-sn-glycerol 3-phosphate(2-) + Dodecanoyl-ACP (n-C12:0ACP) → acyl carrier protein + 1,2-didodecanoyl-sn-glycerol 3-phosphate  (cytosol)
   Genes: ACIRA0001_RS03685 or ACIRA0001_RS07820

33. CDP-diacylglycerol synthetase (n-C12:0), EC 2.7.7.41
   CTP + proton + 1,2-didodecanoyl-sn-glycerol 3-phosphate → CDP-1,2-didodecanoylglycerol + Diphosphate  (cytosol)
   Genes: DOM24_RS05685 or ACIRA0001_RS11680

34. Phosphatidylglycerol synthase (n-C12:0), EC 2.7.8.5
   CDP-1,2-didodecanoylglycerol + Glycerol 3-phosphate → CMP + proton + Phosphatidylglycerophosphate (didodecanoyl, n-C12:0)  (cytosol)
   Genes: ACIRA0001_RS15740 or pgsA

35. phosphatidylglycerol phosphate phosphatase (n-C14:0), EC 3.1.3.27
   Water + Phosphatidylglycerophosphate (didodecanoyl, n-C12:0) → Phosphatidylglycerol (didodecanoyl, n-C12:0) + hydrogenphosphate  (cytosol)
   Genes: ACIRA0001_RS00265 or WP_005404828.1

36. Phosphatidylserine syntase (n-C12:0), EC 2.7.8.8
   CDP-1,2-didodecanoylglycerol + L-serine → CMP + proton + phosphatidylserine (didodecanoyl, n-C12:0)  (cytosol)
   Genes: ACIRA0001_RS08385 or WP_005018422.1

37. Phosphatidylserine decarboxylase (n-C12:0), EC 4.1.1.65
   proton + phosphatidylserine (didodecanoyl, n-C12:0) → Carbon dioxide + phosphatidylethanolamine (didodecanoyl, n-C12:0)  (cytosol)
   Genes: ACIRA0001_RS00335 or WP_005017748.1

38. Lysophospholipase L1 (2-acylglycerophosphotidate, n-C12:0), EC 3.1.1.5
   1-acyl-sn-glycerol 3-phosphate(2-) + Water → laurate + Glycerol 3-phosphate + proton  (cytosol)
   Genes: ACIRA0001_RS08325 or WP_005019975.1 or ACIRA0001_RS01870 or ACIRA0001_RS06310 or ACIRA0001_RS06175

39. glycerol-3-phosphate acyltransferase (C14:0), EC 2.3.1.15
   Glycerol 3-phosphate + Myristoyl-ACP (n-C14:0ACP) → 1-tetradecanoyl-sn-glycerol 3-phosphate + acyl carrier protein  (cytosol)
   Genes: ACIRA0001_RS08740

40. 1-tetradecanoyl-sn-glycerol 3-phosphate O-acyltransferase (n-C14:0), EC 2.3.1.51
   1-tetradecanoyl-sn-glycerol 3-phosphate + Myristoyl-ACP (n-C14:0ACP) → acyl carrier protein + 1,2-ditetradecanoyl-sn-glycerol 3-phosphate  (cytosol)
   Genes: ACIRA0001_RS07820 or ACIRA0001_RS03685

41. Lysophospholipase L1 (2-acylglycerophosphotidate, n-C14:0), EC 3.1.1.5
   1-tetradecanoyl-sn-glycerol 3-phosphate + Water → Glycerol 3-phosphate + proton + tetradecanoate (n-C14:0)  (cytosol)
   Genes: WP_005019975.1 or ACIRA0001_RS08325 or ACIRA0001_RS06310 or ACIRA0001_RS06175 or ACIRA0001_RS01870

42. glycerol-3-phosphate acyltransferase (C14:1), EC 2.3.1.15
   Glycerol 3-phosphate + cis-tetradec-7-enoyl-[acyl-carrier protein] (n-C14:1) → 1-tetradec-7-enoyl-sn-glycerol 3-phosphate + acyl carrier protein  (cytosol)
   Genes: ACIRA0001_RS08740

43. 1-tetradec-7-enoyl-sn-glycerol 3-phosphate O-acyltransferase (n-C14:1), EC 2.3.1.51
   1-tetradec-7-enoyl-sn-glycerol 3-phosphate + cis-tetradec-7-enoyl-[acyl-carrier protein] (n-C14:1) → acyl carrier protein + 1,2-ditetradec-7-enoyl-sn-glycerol 3-phosphate  (cytosol)
   Genes: ACIRA0001_RS07820 or ACIRA0001_RS03685

44. CDP-diacylglycerol synthetase (n-C14:1), EC 2.7.7.41
   CTP + proton + 1,2-ditetradec-7-enoyl-sn-glycerol 3-phosphate → CDP-1,2-ditetradec-7-enoylglycerol + Diphosphate  (cytosol)
   Genes: ACIRA0001_RS11680 or DOM24_RS05685

45. Phosphatidylglycerol synthase (n-C14:1), EC 2.7.8.5
   CDP-1,2-ditetradec-7-enoylglycerol + Glycerol 3-phosphate → CMP + proton + Phosphatidylglycerophosphate (ditetradec-7-enoyl, n-C14:1)  (cytosol)
   Genes: ACIRA0001_RS15740 or pgsA

46. phosphatidylglycerol phosphate phosphatase (n-C14:1), EC 3.1.3.27
   Water + Phosphatidylglycerophosphate (ditetradec-7-enoyl, n-C14:1) → Phosphatidylglycerol (ditetradec-7-enoyl, n-C14:1) + hydrogenphosphate  (cytosol)
   Genes: ACIRA0001_RS00265 or WP_005404828.1

47. Phosphatidylserine syntase (n-C14:1), EC 2.7.8.8
   CDP-1,2-ditetradec-7-enoylglycerol + L-serine → CMP + proton + phosphatidylserine (ditetradec-7-enoyl, n-C14:1)  (cytosol)
   Genes: ACIRA0001_RS08385 or WP_005018422.1

48. Phosphatidylserine decarboxylase (n-C14:1), EC 4.1.1.65
   proton + phosphatidylserine (ditetradec-7-enoyl, n-C14:1) → Carbon dioxide + phosphatidylethanolamine (ditetradec-7-enoyl, n-C14:1)  (cytosol)
   Genes: WP_005017748.1 or ACIRA0001_RS00335

49. Lysophospholipase L1 (2-acylglycerophosphotidate, n-C14:1), EC 3.1.1.5
   1-tetradec-7-enoyl-sn-glycerol 3-phosphate + Water → Glycerol 3-phosphate + proton + tetradecenoate (n-C14:1)  (cytosol)
   Genes: ACIRA0001_RS01870 or ACIRA0001_RS06310 or ACIRA0001_RS06175 or ACIRA0001_RS08325 or WP_005019975.1

50. glycerol-3-phosphate acyltransferase (C16:0), EC 2.3.1.15
   Glycerol 3-phosphate + Palmitoyl-ACP (n-C16:0ACP) → 1-hexadecanoyl-sn-glycerol 3-phosphate + acyl carrier protein  (cytosol)
   Genes: ACIRA0001_RS08740

51. palmitoyl-1-acylglycerol-3-phosphate O-acyltransferase, EC 2.3.1.51
   1-hexadecanoyl-sn-glycerol 3-phosphate + Palmitoyl-CoA (n-C16:0CoA) → Coenzyme A + 1,2-dihexadecanoyl-sn-glycerol 3-phosphate  (cytosol)
   Genes: ACIRA0001_RS03685 or ACIRA0001_RS07820

52. CDP-diacylglycerol synthetase (n-C16:0), EC 2.7.7.41
   CTP + proton + 1,2-dihexadecanoyl-sn-glycerol 3-phosphate → CDP-1,2-dihexadecanoylglycerol + Diphosphate  (cytosol)
   Genes: DOM24_RS05685 or ACIRA0001_RS11680

53. Phosphatidylglycerol synthase (n-C16:0), EC 2.7.8.5
   CDP-1,2-dihexadecanoylglycerol + Glycerol 3-phosphate → CMP + proton + Phosphatidylglycerophosphate (dihexadecanoyl, n-C16:0)  (cytosol)
   Genes: pgsA or ACIRA0001_RS15740

54. phosphatidylglycerol phosphate phosphatase (n-C16:0), EC 3.1.3.27
   Water + Phosphatidylglycerophosphate (dihexadecanoyl, n-C16:0) → Phosphatidylglycerol (dihexadecanoyl, n-C16:0) + hydrogenphosphate  (cytosol)
   Genes: ACIRA0001_RS00265 or WP_005404828.1

55. Phosphatidylserine syntase (n-C16:0), EC 2.7.8.8
   CDP-1,2-dihexadecanoylglycerol + L-serine → CMP + proton + phosphatidylserine (dihexadecanoyl, n-C16:0)  (cytosol)
   Genes: WP_005018422.1 or ACIRA0001_RS08385

56. Phosphatidylserine decarboxylase (n-C16:0), EC 4.1.1.65
   proton + phosphatidylserine (dihexadecanoyl, n-C16:0) → Carbon dioxide + phosphatidylethanolamine (dihexadecanoyl, n-C16:0)  (cytosol)
   Genes: ACIRA0001_RS00335 or WP_005017748.1

57. 1-hexadecanoyl-sn-glycerol 3-phosphate O-acyltransferase (n-C16:0), EC 2.3.1.51
   1-hexadecanoyl-sn-glycerol 3-phosphate + Palmitoyl-ACP (n-C16:0ACP) → acyl carrier protein + 1,2-dihexadecanoyl-sn-glycerol 3-phosphate  (cytosol)
   Genes: ACIRA0001_RS03685 or ACIRA0001_RS07820

58. Lysophospholipase L1 (2-acylglycerophosphotidate, n-C16:0), EC 3.1.1.5
   1-hexadecanoyl-sn-glycerol 3-phosphate + Water → Glycerol 3-phosphate + proton + Hexadecanoate (n-C16:0)  (cytosol)
   Genes: ACIRA0001_RS08325 or WP_005019975.1 or ACIRA0001_RS01870 or ACIRA0001_RS06175 or ACIRA0001_RS06310

59. glycerol-3-phosphate acyltransferase (C16:1), EC 2.3.1.15
   Glycerol 3-phosphate + cis-hexadec-9-enoyl-[acyl-carrier protein] (n-C16:1) → 1-hexadec-9-enoyl-sn-glycerol 3-phosphate + acyl carrier protein  (cytosol)
   Genes: ACIRA0001_RS08740

60. 1-hexadec-7-enoyl-sn-glycerol 3-phosphate O-acyltransferase (n-C16:1), EC 2.3.1.51
   1-hexadec-9-enoyl-sn-glycerol 3-phosphate + cis-hexadec-9-enoyl-[acyl-carrier protein] (n-C16:1) → acyl carrier protein + 1,2-dihexadec-9-enoyl-sn-glycerol 3-phosphate  (cytosol)
   Genes: ACIRA0001_RS07820 or ACIRA0001_RS03685

61. CDP-diacylglycerol synthetase (n-C16:1), EC 2.7.7.41
   CTP + proton + 1,2-dihexadec-9-enoyl-sn-glycerol 3-phosphate → CDP-1,2-dihexadec-9-enoylglycerol + Diphosphate  (cytosol)
   Genes: DOM24_RS05685 or ACIRA0001_RS11680

62. Phosphatidylglycerol synthase (n-C16:1), EC 2.7.8.5
   CDP-1,2-dihexadec-9-enoylglycerol + Glycerol 3-phosphate → CMP + proton + Phosphatidylglycerophosphate (dihexadec-9-enoyl, n-C16:1)  (cytosol)
   Genes: ACIRA0001_RS15740 or pgsA

63. phosphatidylglycerol phosphate phosphatase (n-C16:1), EC 3.1.3.27
   Water + Phosphatidylglycerophosphate (dihexadec-9-enoyl, n-C16:1) → Phosphatidylglycerol (dihexadec-9-enoyl, n-C16:1) + hydrogenphosphate  (cytosol)
   Genes: WP_005404828.1 or ACIRA0001_RS00265

64. Phosphatidylserine syntase (n-C16:1), EC 2.7.8.8
   CDP-1,2-dihexadec-9-enoylglycerol + L-serine → CMP + proton + phosphatidylserine (dihexadec-9-enoyl, n-C16:1)  (cytosol)
   Genes: ACIRA0001_RS08385 or WP_005018422.1

65. Phosphatidylserine decarboxylase (n-C16:1), EC 4.1.1.65
   proton + phosphatidylserine (dihexadec-9-enoyl, n-C16:1) → Carbon dioxide + phosphatidylethanolamine (dihexadec-9enoyl, n-C16:1)  (cytosol)
   Genes: WP_005017748.1 or ACIRA0001_RS00335

66. Lysophospholipase L1 (2-acylglycerophosphotidate, n-C16:1), EC 3.1.1.5
   1-hexadec-9-enoyl-sn-glycerol 3-phosphate + Water → Glycerol 3-phosphate + proton + Hexadecenoate (n-C16:1)  (cytosol)
   Genes: ACIRA0001_RS01870 or ACIRA0001_RS06310 or ACIRA0001_RS06175 or WP_005019975.1 or ACIRA0001_RS08325

67. glycerol-3-phosphate acyltransferase (C18:0), EC 2.3.1.15
   Glycerol 3-phosphate + Octadecanoyl-ACP (n-C18:0ACP) → 1-octadecanoyl-sn-glycerol 3-phosphate + acyl carrier protein  (cytosol)
   Genes: ACIRA0001_RS08740

68. stearoyl-1-acylglycerol-3-phosphate O-acyltransferase, EC 2.3.1.51
   1-octadecanoyl-sn-glycerol 3-phosphate + Stearoyl-CoA (n-C18:0CoA) → Coenzyme A + 1,2-dioctadecanoyl-sn-glycerol 3-phosphate  (cytosol)
   Genes: ACIRA0001_RS07820 or ACIRA0001_RS03685

69. CDP-diacylglycerol synthetase (n-C18:0), EC 2.7.7.41
   CTP + proton + 1,2-dioctadecanoyl-sn-glycerol 3-phosphate → CDP-1,2-dioctadecanoylglycerol + Diphosphate  (cytosol)
   Genes: ACIRA0001_RS11680 or DOM24_RS05685

70. Phosphatidylglycerol synthase (n-C18:0), EC 2.7.8.5
   CDP-1,2-dioctadecanoylglycerol + Glycerol 3-phosphate → CMP + proton + Phosphatidylglycerophosphate (dioctadecanoyl, n-C18:0)  (cytosol)
   Genes: pgsA or ACIRA0001_RS15740

71. phosphatidylglycerol phosphate phosphatase (n-C18:0), EC 3.1.3.27
   Water + Phosphatidylglycerophosphate (dioctadecanoyl, n-C18:0) → Phosphatidylglycerol (dioctadecanoyl, n-C18:0) + hydrogenphosphate  (cytosol)
   Genes: WP_005404828.1 or ACIRA0001_RS00265

72. Phosphatidylserine syntase (n-C18:0), EC 2.7.8.8
   CDP-1,2-dioctadecanoylglycerol + L-serine → CMP + proton + phosphatidylserine (dioctadecanoyl, n-C18:0)  (cytosol)
   Genes: WP_005018422.1 or ACIRA0001_RS08385

73. Phosphatidylserine decarboxylase (n-C18:0), EC 4.1.1.65
   proton + phosphatidylserine (dioctadecanoyl, n-C18:0) → Carbon dioxide + phosphatidylethanolamine (dioctadecanoyl, n-C18:0)  (cytosol)
   Genes: ACIRA0001_RS00335 or WP_005017748.1

74. 1-octadecanoyl-sn-glycerol 3-phosphate O-acyltransferase (n-C18:0), EC 2.3.1.51
   1-octadecanoyl-sn-glycerol 3-phosphate + Octadecanoyl-ACP (n-C18:0ACP) → acyl carrier protein + 1,2-dioctadecanoyl-sn-glycerol 3-phosphate  (cytosol)
   Genes: ACIRA0001_RS07820 or ACIRA0001_RS03685

75. Lysophospholipase L1 (2-acylglycerophosphotidate, n-C18:0), EC 3.1.1.5
   1-octadecanoyl-sn-glycerol 3-phosphate + Water → Glycerol 3-phosphate + proton + octadecanoate (n-C18:0)  (cytosol)
   Genes: ACIRA0001_RS01870 or ACIRA0001_RS06175 or ACIRA0001_RS06310 or WP_005019975.1 or ACIRA0001_RS08325

76. glycerol-3-phosphate acyltransferase (C18:1), EC 2.3.1.15
   Glycerol 3-phosphate + cis-octadec-11-enoyl-[acyl-carrier protein] (n-C18:1) → 1-octadec-11-enoyl-sn-glycerol 3-phosphate + acyl carrier protein  (cytosol)
   Genes: ACIRA0001_RS08740

77. 1-octadec-7-enoyl-sn-glycerol 3-phosphate O-acyltransferase (n-C18:1), EC 2.3.1.51
   1-octadec-11-enoyl-sn-glycerol 3-phosphate + cis-octadec-11-enoyl-[acyl-carrier protein] (n-C18:1) → acyl carrier protein + 1,2-dioctadec-11-enoyl-sn-glycerol 3-phosphate  (cytosol)
   Genes: ACIRA0001_RS03685 or ACIRA0001_RS07820

78. CDP-diacylglycerol synthetase (n-C18:1), EC 2.7.7.41
   CTP + proton + 1,2-dioctadec-11-enoyl-sn-glycerol 3-phosphate → CDP-1,2-dioctadec-11-enoylglycerol + Diphosphate  (cytosol)
   Genes: ACIRA0001_RS11680 or DOM24_RS05685

79. Phosphatidylglycerol synthase (n-C18:1), EC 2.7.8.5
   CDP-1,2-dioctadec-11-enoylglycerol + Glycerol 3-phosphate → CMP + proton + Phosphatidylglycerophosphate (dioctadec-11-enoyl, n-C18:1)  (cytosol)
   Genes: ACIRA0001_RS15740 or pgsA

80. phosphatidylglycerol phosphate phosphatase (n-C18:1), EC 3.1.3.27
   Water + Phosphatidylglycerophosphate (dioctadec-11-enoyl, n-C18:1) → Phosphatidylglycerol (dioctadec-11-enoyl, n-C18:1) + hydrogenphosphate  (cytosol)
   Genes: WP_005404828.1 or ACIRA0001_RS00265

81. Phosphatidylserine syntase (n-C18:1), EC 2.7.8.8
   CDP-1,2-dioctadec-11-enoylglycerol + L-serine → CMP + proton + phosphatidylserine (dioctadec-11-enoyl, n-C18:1)  (cytosol)
   Genes: ACIRA0001_RS08385 or WP_005018422.1

82. Phosphatidylserine decarboxylase (n-C18:1), EC 4.1.1.65
   proton + phosphatidylserine (dioctadec-11-enoyl, n-C18:1) → Carbon dioxide + phosphatidylethanolamine (dioctadec-11-enoyl, n-C18:1)  (cytosol)
   Genes: ACIRA0001_RS00335 or WP_005017748.1

83. Lysophospholipase L1 (2-acylglycerophosphotidate, n-C18:1), EC 3.1.1.5
   1-octadec-11-enoyl-sn-glycerol 3-phosphate + Water → Glycerol 3-phosphate + proton + octadecenoate (n-C18:1)  (cytosol)
   Genes: WP_005019975.1 or ACIRA0001_RS08325 or ACIRA0001_RS06310 or ACIRA0001_RS06175 or ACIRA0001_RS01870

84. anteisopentadecanoyl-glycerol-3-phosphate O-acyltransferase, EC 2.3.1.15
   fa4coa,Anteiso-C15:0 CoA Anteisopentadecanoyl-CoA + Glycerol 3-phosphate + proton → 1-anteisopentadecanoyl-sn-glycerol 3-phosphate (12-methyl-tetradecanoyl, anteiso-C15) + Coenzyme A  (cytosol)
   Genes: ACIRA0001_RS08740

85. anteisopentadecanoyl-1-acylglycerol-3-phosphate O-acyltransferase, EC 2.3.1.51
   1-anteisopentadecanoyl-sn-glycerol 3-phosphate (12-methyl-tetradecanoyl, anteiso-C15) + fa4coa,Anteiso-C15:0 CoA Anteisopentadecanoyl-CoA → Coenzyme A + proton + 1,2-dianteisopentadecanoyl-sn-glycerol 3-phosphate (12-methyl-tetradecanoyl, anteiso-C15)  (cytosol)
   Genes: ACIRA0001_RS03685 or ACIRA0001_RS07820

86. anteisopentadecanoyl-phosphatidate cytidylyltransferase, EC 2.7.7.41
   CTP + proton + 1,2-dianteisopentadecanoyl-sn-glycerol 3-phosphate (12-methyl-tetradecanoyl, anteiso-C15) → CDP-1,2-dianteisopentadecanoylglycerol (12-methyl-tetradecanoyl, anteiso-C15) + Diphosphate  (cytosol)
   Genes: DOM24_RS05685 or ACIRA0001_RS11680

87. anteisopentadecanoyl-CDPdiacylglycerolsn-glycerol-3-phosphate 3-phosphatidyltransferase, EC 2.7.8.5
   CDP-1,2-dianteisopentadecanoylglycerol (12-methyl-tetradecanoyl, anteiso-C15) + Glycerol 3-phosphate → CMP + proton + Phosphatidylglycerophosphate (12-methyl-tetradecanoyl, anteiso-C15)  (cytosol)
   Genes: pgsA or ACIRA0001_RS15740

88. anteisopentadecanoyl-Phosphatidylglycerophosphate phosphohydrolase, EC 3.1.3.27
   Water + Phosphatidylglycerophosphate (12-methyl-tetradecanoyl, anteiso-C15) → Phosphatidylglycerol (12-methyl-tetradecanoyl, anteiso-C15) + hydrogenphosphate  (cytosol)
   Genes: ACIRA0001_RS00265 or WP_005404828.1

89. anteisopentadecanoyl-CDPdiacylglycerol-serine O-phosphatidyltransferase, EC 2.7.8.8
   CDP-1,2-dianteisopentadecanoylglycerol (12-methyl-tetradecanoyl, anteiso-C15) + L-serine → CMP + proton + Phosphatidylserine (12-methyl-tetradecanoyl, anteiso-C15)  (cytosol)
   Genes: ACIRA0001_RS08385 or WP_005018422.1

90. anteisopentadecanoyl-phosphatidylserine decarboxylase, EC 4.1.1.65
   proton + Phosphatidylserine (12-methyl-tetradecanoyl, anteiso-C15) → Carbon dioxide + Phosphatidylethanolamine (12-methyl-tetradecanoyl, anteiso-C15)  (cytosol)
   Genes: WP_005017748.1 or ACIRA0001_RS00335

91. anteisoheptadecanoyl-glycerol-3-phosphate O-acyltransferase, EC 2.3.1.15
   fa12coa,Anteiso-C17:0 CoA Anteisoheptadecanoyl-CoA + Glycerol 3-phosphate → 1-anteisoheptadecanoyl-sn-glycerol 3-phosphate (14-methyl-hexadecanoyl, anteiso-C17) + Coenzyme A  (cytosol)
   Genes: ACIRA0001_RS08740

92. anteisoheptadecanoyl-1-acylglycerol-3-phosphate O-acyltransferase, EC 2.3.1.51
   1-anteisoheptadecanoyl-sn-glycerol 3-phosphate (14-methyl-hexadecanoyl, anteiso-C17) + fa12coa,Anteiso-C17:0 CoA Anteisoheptadecanoyl-CoA → Coenzyme A + 1,2-dianteisoheptadecanoyl-sn-glycerol 3-phosphate (14-methyl-hexadecanoyl, anteiso-C17)  (cytosol)
   Genes: ACIRA0001_RS03685 or ACIRA0001_RS07820

93. anteisoheptadecanoyl-phosphatidate cytidylyltransferase, EC 2.7.7.41
   CTP + proton + 1,2-dianteisoheptadecanoyl-sn-glycerol 3-phosphate (14-methyl-hexadecanoyl, anteiso-C17) → CDP-1,2-dianteisoheptadecanoylglycerol (14-methyl-hexadecanoyl, anteiso-C17) + Diphosphate  (cytosol)
   Genes: DOM24_RS05685 or ACIRA0001_RS11680

94. anteisoheptadecanoyl-CDPdiacylglycerolsn-glycerol-3-phosphate 3-phosphatidyltransferase, EC 2.7.8.5
   CDP-1,2-dianteisoheptadecanoylglycerol (14-methyl-hexadecanoyl, anteiso-C17) + Glycerol 3-phosphate → CMP + proton + Phosphatidylglycerophosphate (14-methyl-hexadecanoyl, anteiso-C17)  (cytosol)
   Genes: ACIRA0001_RS15740 or pgsA

95. anteisoheptadecanoyl-Phosphatidylglycerophosphate phosphohydrolase, EC 3.1.3.27
   Water + Phosphatidylglycerophosphate (14-methyl-hexadecanoyl, anteiso-C17) → Phosphatidylglycerol (14-methyl-hexadecanoyl, anteiso-C17) + hydrogenphosphate  (cytosol)
   Genes: WP_005404828.1 or ACIRA0001_RS00265

96. anteisoheptadecanoyl-CDPdiacylglycerol-serine O-phosphatidyltransferase, EC 2.7.8.8
   CDP-1,2-dianteisoheptadecanoylglycerol (14-methyl-hexadecanoyl, anteiso-C17) + L-serine → CMP + proton + Phosphatidylserine (14-methyl-hexadecanoyl, anteiso-C17)  (cytosol)
   Genes: ACIRA0001_RS08385 or WP_005018422.1

97. anteisoheptadecanoyl-phosphatidylserine decarboxylase, EC 4.1.1.65
   proton + Phosphatidylserine (14-methyl-hexadecanoyl, anteiso-C17) → Carbon dioxide + Phosphatidylethanolamine (14-methyl-hexadecanoyl, anteiso-C17)  (cytosol)
   Genes: WP_005017748.1 or ACIRA0001_RS00335

98. isotetradecanoyl-glycerol-3-phosphate O-acyltransferase, EC 2.3.1.15
   Glycerol 3-phosphate + proton + fa1coa,Iso-C14:0 CoA Isotetradecanoyl-CoA → 1-isotetradecanoyl-sn-glycerol 3-phosphate (12-methyl-tridecanoyl, iso-C14) + Coenzyme A  (cytosol)
   Genes: ACIRA0001_RS08740

99. isotetradecanoyl-1-acylglycerol-3-phosphate O-acyltransferase, EC 2.3.1.51
   1-isotetradecanoyl-sn-glycerol 3-phosphate (12-methyl-tridecanoyl, iso-C14) + fa1coa,Iso-C14:0 CoA Isotetradecanoyl-CoA → Coenzyme A + proton + 1,2-diisotetradecanoyl-sn-glycerol 3-phosphate (12-methyl-tridecanoyl, iso-C14)  (cytosol)
   Genes: ACIRA0001_RS07820 or ACIRA0001_RS03685

100. isotetradecanoyl-phosphatidate cytidylyltransferase, EC 2.7.7.41
   CTP + proton + 1,2-diisotetradecanoyl-sn-glycerol 3-phosphate (12-methyl-tridecanoyl, iso-C14) → CDP-1,2-diisotetradecanoylglycerol (12-methyl-tridecanoyl, iso-C14) + Diphosphate  (cytosol)
   Genes: ACIRA0001_RS11680 or DOM24_RS05685

Subsystem: Glycerophospholipid metabolism